Pathway: Bacterial chemotaxis - Alteromonas mediterranea UM7
KEGG pathway amai02030
Organism: Alteromonas mediterranea UM7 (Prokaryotes > Bacteria > other Gammaproteobacteria > Alteromonas)
Projected from a reference pathway through KEGG orthologs, so not all of it need apply to this organism.
Class: Cellular Processes > Cell motility

Interactions and regulation (reference wiring, genes placed by orthology)
  Key: -> activation, -| inhibition, => induced expression, =| repressed expression, --- binding, -+- dissociation, ..> indirect effect, -/- lost interaction, ... state change.
  I635_05355 [cheA] -> I635_06805 [cheY]/I635_05345 [cheY]; I635_05360 [cheB]; I635_13925 [cheV]/I635_05010 [cheV] (phosphorylation)
  I635_05360 [cheB] -> I635_12335 [mcp] group (I635_12335 [mcp], I635_02995 [mcp], I635_03315 [mcp], I635_03425 [mcp], I635_03635 [mcp], I635_04165 [mcp], I635_17545 [mcp], I635_13675 [mcp], I635_00915 [mcp], I635_02095 [mcp]); I635_18925 [aer] (demethylation, inhibition)
  I635_18925 [aer] -> the complex of I635_05370 [cheW]/I635_05375 [cheW] + I635_05355 [cheA]
  I635_12335 [mcp] group -> the complex of I635_05370 [cheW]/I635_05375 [cheW] + I635_05355 [cheA]
  I635_06805 [cheY]/I635_05345 [cheY] ..> the complex of fliN + fliM + fliG
  I635_06805 [cheY]/I635_05345 [cheY] -+- I635_16855 [cheC]
  the complex of fliN + fliM + fliG ..> the complex of I635_13280 [motA] + motB
  I635_05015 [cheR] -> I635_12335 [mcp] group; I635_18925 [aer] (methylation, inhibition)
  I635_05350 [cheZ] -| I635_06805 [cheY]/I635_05345 [cheY] (dephosphorylation)
  I635_18835 [cheX] -| I635_06805 [cheY]/I635_05345 [cheY] (dephosphorylation)
  fliN -| I635_06805 [cheY]/I635_05345 [cheY] (dephosphorylation)

Genes
  I635_12335: methyl-accepting chemotaxis protein [K03406]
  I635_02995: chemotaxis sensory protein [K03406]
  I635_03315: chemotaxis transducer [K03406]
  I635_03425: methyl-accepting chemotaxis protein [K03406]
  I635_03635: methyl-accepting chemotaxis protein [K03406]
  I635_04165: Pas/Pac sensor containing methyl-accepting chemotaxis sensory transducer [K03406]
  I635_17545: methyl-accepting chemotaxis protein [K03406]
  I635_13675: methyl-accepting chemotaxis protein [K03406]
  I635_00915: methyl-accepting chemotaxis protein [K03406]
  I635_02095: methyl-accepting chemotaxis protein [K03406]
  I635_18925: methyl-accepting chemotaxis protein [K03776]
  I635_05355: chemotaxis protein cheA [K03407; EC 2.7.13.3]
  I635_05370: CheW protein [K03408]
  I635_05375: chemotaxis protein CheW [K03408]
  I635_06805: chemotaxis protein CheY/response regulator receiver domain-containing protein [K03413]
  I635_05345: chemotaxis protein CheY [K03413]
  I635_16855: chemotaxis protein CheC [K03410]
  I635_05350: chemotaxis protein cheZ [K03414]
  I635_18835: CheC-like protein [K03409]
  I635_05360: chemotaxis-specific protein-glutamate methyltransferase [K03412; EC 3.1.1.61, 3.5.1.44]
  I635_13925: chemotaxis protein CheV [K03415]
  I635_05010: chemotaxis protein [K03415]
  I635_05015: chemotaxis protein methyltransferase CheR [K00575; EC 2.1.1.80]
  fliG (I635_05260): flagellar motor switch protein G [K02410]
  fliM (I635_05290): flagellar motor switch protein FliM [K02416]
  fliN (I635_05295): flagellar motor switch protein [K02417]
  I635_13280: flagellar motor protein PomA [K02556]
  motB (I635_13275): flagellar motor protein MotB [K02557]
